ModelinRefCondition_2mecdp (SystemsBioinformatics/cbmpy): Threonine and Lysine Metabolism
Organism: an organism or community that the file does not name
10 reactions.
The model file names no subsystems; reactions are grouped by the subsystem or pathway that their identifiers have in BiGG, VMH, KEGG or MetaCyc, so a group may be only a fragment of its pathway.

1. homoserine kinase, EC 2.7.1.39
   ATP + L-Homoserine => ADP + H+ + O-Phospho-L-homoserine  (cytosol)

2. threonine synthase, EC 4.2.3.1
   H2O + O-Phospho-L-homoserine => Phosphate + L-Threonine  (cytosol)

3. succinyl-diaminopimelate desuccinylase, EC 3.5.1.18
   H2O + N-Succinyl-LL-2,6-diaminoheptanedioate => LL-2,6-Diaminoheptanedioate + Succinate  (cytosol)

4. diaminopimelate epimerase, EC 5.1.1.7
   LL-2,6-Diaminoheptanedioate <=> meso-2,6-Diaminoheptanedioate  (cytosol)

5. diaminopimelate decarboxylase, EC 4.1.1.20
   H+ + meso-2,6-Diaminoheptanedioate => CO2 + L-Lysine  (cytosol)

6. lysine decarboxylase, EC 4.1.1.18
   H+ + L-Lysine => CO2 + 1,5-Diaminopentane  (cytosol)

7. succinyldiaminopimelate transaminase, EC 2.6.1.17
   2-Oxoglutarate + N-Succinyl-LL-2,6-diaminoheptanedioate <=> L-Glutamate + N-Succinyl-2-L-amino-6-oxoheptanedioate  (cytosol)

8. dihydrodipicolinate synthase
   Pyruvate + L-Aspartate 4-semialdehyde => H+ + 2 H2O + 2,3-Dihydrodipicolinate  (cytosol)

9. dihydrodipicolinate reductase (NADPH), EC 1.3.1.26
   H+ + Nicotinamide adenine dinucleotide phosphate - reduced + 2,3-Dihydrodipicolinate => Nicotinamide adenine dinucleotide phosphate + 2,3,4,5-Tetrahydrodipicolinate  (cytosol)

10. tetrahydrodipicolinate succinylase, EC 2.3.1.117
   H2O + 2,3,4,5-Tetrahydrodipicolinate + Succinyl-CoA => Coenzyme A + N-Succinyl-2-L-amino-6-oxoheptanedioate  (cytosol)